BiGGr 562_58444: Extracellular exchange
Organism: Escherichia coli (genome 562.58444)
331 reactions.
The model file names no subsystems; reactions are grouped by the subsystem or pathway that their identifiers have in BiGG, VMH, KEGG or MetaCyc, so a group may be only a fragment of its pathway.

Boundary reactions, extracellular space, both ways: hydrogenphosphate; carbon dioxide; iron(3+); hydron; manganese(2+); iron(2+); D-glucopyranose; zinc(2+); magnesium(2+); cob(I)alamin(1-); calcium(2+); nickel(2+); copper(2+); selenate; cobalt(2+); water; molybdate; sulfate; ammonium; potassium(1+); sodium(1+); chloride; dioxygen; tungstate; selenite(2-).
Boundary reactions, extracellular space, leaves the system: L-methionine; L-methionine (S)-S-oxide; N-acetyl-D-glucosamine; cellobiose; (R)-carnitine; hypoxanthine; L-isoleucine zwitterion; choline; (S)-lactate; L-leucine zwitterion; D-gluconate; nitrate; L-ornithinium(1+); L-glutamine; L-proline; glycerol; D-mannopyranose; adenine; gamma-aminobutyric acid; acetate; 2-oxoglutarate(2-); L-alanine; L-argininium(1+); L-aspartate(1-); pyruvate; succinate(2-); thymidine; D-ribofuranose; L-tyrosine; cytidine; 2'-deoxycytidine; fumarate(2-); D-glucitol; L-glutamate(1-); guanine; biotinate; 1,4-butanediammonium; spermidine(3+); thymine; xanthosine; 1-(5-hydroxy-2-oxo-2,3-dihydroimidazol-4-yl)urea; uracil; L-valine zwitterion; 7H-xanthine; 2'-deoxyguanosine; aldehydo-L-arabinose; beta-D-fructofuranose; alpha-D-galactose; D-xylopyranose; 2'-deoxyuridine; formate; glycine; dihydrogen; L-lysinium(1+); L-serine; thiamine(1+); L-tryptophan zwitterion; 2'-deoxyinosine; FMN; glutathione disulfide(2-); trimethylamine N-oxide; acetaldehyde; melibiose; sucrose; alpha,alpha-trehalose; palmitoleate; (R)-lactate; myristoleate; hydrogen sulfide; glutathionate(1-); meso-2,6-diaminopimelic acid dizwitterion; N-acetyl-beta-neuraminate; adenosine 5'-monophosphate(2-); dihydroxyacetone; alpha-L-fucose; D-Methionine; L-tartrate(2-); taurine; Maltopentaose; D-glyceraldehyde; D-glucopyranuronate; NMN(-); carbamimidic acid; beta-D-fructofuranose 6-phosphate(2-); L-rhamnopyranose; tetradecanoate; glycolate; D-glucopyranose 6-phosphate(2-); 2-dehydro-3-deoxy-D-gluconate; S-methyl-L-methionine; galactarate(2-); L-idonate; 3H-indole; trans-3-coumarate; acetoacetate; N-acetyl-D-mannosamine; aldehydo-D-galacturonate; adenosine; inosine; sn-glycerol 3-phosphate(2-); butyrate; lactose; octadecanoate; nicotinate; 2'-deoxyadenosine; D-serine; alpha-D-glucosamine 6-phosphate(1-); cadaverine(2+); oleate; cyanate; D-galactonate; glycine betaine; sulfite; L-ascorbic acid; beta-alanine; agmatinium(2+); myo-inositol hexakisphosphate(12-); hydrogenphosphite; hexanoate; L-lyxopyranose; N-Acetylmuramate; decanoate; aldehydo-D-allose; octanoate; 4-(trimethylammonio)butanoate; L-xylulose; GDP(3-); GTP(4-); trimethylammonium; D-fructofuranuronate; Maltotriose; cobinamide; Aerobactin; Coprogen; methane; cobamamide; propionate; nitric oxide; Flavin adenine dinucleotide oxidized; methanol; Fe(III)dicitrate; Fe(III)hydroxamate; Ferrichrome; Fe-enterobactin; Generic ferrioxamine-Fe-III; 3'-AMP(2-); guanosine 3'-monophosphate(2-); 3'-UMP(2-); D-glycerate; (enterobacterial common antigen)x4 core oligosaccharide lipid A.
Boundary reactions, extracellular space, leaves the system: (R)-malate(2-); mercury(2+); ferroheme b(2-); methanesulfonate; 2',3'-cyclic AMP(1-); 2',3'-cyclic GMP(1-); 2',3'-cyclic UMP(1-); sulfonatoacetate; butane-1-sulfonate; ethanesulfonate; tyraminium; IMP(2-); Fe(III)hydoxamate, unloaded; 2,3-diaminopropionate; cadmium(2+); enterobactin; Ferrichrome minus Fe(III); L-cysteinylglycine zwitterion; N,N'-diacetylchitobiose; guanosine 5'-monophosphate(2-); hydrogen peroxide; uridine 5'-monophosphate(2-); pyridoxaminium(1+); fructosyllysine(1+); Phosphoethanolamine KDO(2)-lipid (A); Hepta-acylated core oligosaccharide lipid A (E. coli); ethanolaminium(1+); hexadecanoate; D-glucarate(2-); D-alanine; D-mannitol; maltose; (R)-pantothenate; L-asparagine; citrate(3-); (S)-malate(2-); nitrite; 2-ammonio-2-deoxy-D-glucopyranose; myo-inositol; L-phenylalanine zwitterion; L-threonine zwitterion; uridine; dodecanoate; D-ribofuranose 5-phosphate(2-); glycerol 2-phosphate(2-); Hepta-acylated KDO(2)-lipid (A); cytidine 5'-monophosphate(2-); Maltohexaose; cytosine; ethanol; glycerophosphatidylethanolamine; phenylacetaldehyde; L-histidine zwitterion; dimethyl sulfoxide; (S)-propane-1,2-diol; 3-phenylpropionate; N-acetyl-alpha-D-glucosamine 1-phosphate(2-); galactitol; 1-phosphonato-alpha-D-glucuronate(3-); O-phosphonato-L-threonine(2-); formaldehyde; pyridoxine; N-acetyl-alpha-D-galactosamine; sulfur dioxide; dimethyl sulfide; N-acetyl-alpha-D-galactosamine 1-phosphate(2-); hydrogen cyanide; O(4)-phosphonatotyrosine(2-); UDP-N-acetyl-alpha-D-glucosamine(2-); UDP-N-acetyl-alpha-D-galactosamine(2-); UDP-alpha-D-glucose(2-); UDP-alpha-D-galactose(2-); UDP-alpha-D-glucuronate(3-); 1,4-alpha-D-glucan; O-phosphonato-L-serine(2-); 5'-xanthylate(2-); 2'-deoxyadenosine 5'-monophosphate(2-); 2'-deoxyinosine 5'-phosphate(2-); isethionate; arsenite(3-); thiocyanate; Ferric 2,3-dihydroxybenzoylserine; Ferroxamine minus Fe(3); choline alfoscerate; sn-glycero-3-phosphoglycerol(1-); 1-(sn-glycero-3-O-phosphonato)-1D-myo-inositol; sn-glycero-3-phosphoserine(1-); 2-phenylethanaminium; 3,4-dihydroxyphenylacetaldehyde; L-cysteine zwitterion; guanosine; orotate; 2-(alpha-D-mannosyl)-D-glycerate; L-methionine (R)-S-oxide; 2'-deoxyguanosine 5'-monophosphate(2-); (4-hydroxyphenyl)acetaldehyde; 3-(3-hydroxyphenyl)propanoate; alpha-D-mannose 6-phosphate(2-); Thiosulfate; dinitrogen oxide; Maltotetraose; D-alanyl-D-alanine zwitterion; dTMP(2-); (R)-lipoic acid; pyridoxal; D-glucopyranose 1-phosphate(2-); L-prolinylglycine zwitterion; beta-D-galactose; dUMP(2-); (R)-propane-1,2-diol; superoxide; alpha-D-galactose 1-phosphate(2-); 2'-deoxycytosine 5'-monophosphate(2-); 2',3'-cyclic CMP(1-); 3'-CMP(2-); 7H-purine-2,6,8-triol; shikimate; Coprogen unloaded (no Fe(III)); silver(1+); D-cysteine zwitterion; O-acetyl-L-serine; copper(1+); aerobactinate(3-); dopaminium(1+); D-tartrate(2-); L-galactonate; L-homoserine; (S)-carnitine; L-alanine-D-glutamate-meso-2,6-diaminoheptanedioate-D-alanine; 5-dehydro-D-gluconate; L-alanine-D-glutamate-meso-2,6-diaminoheptanedioate; psicosyllysine(1+); N-Acetyl-D-glucosamine(anhydrous)N-Acetylmuramic acid; propanal; L-alanyl-D-glutamate(1-); S-methyl-5-thio-D-ribofuranose; L-alanyl-L-glutamate(1-); tetracycline zwitterion; minocycline zwitterion; hydroquinone O-beta-D-glucopyranoside; D-xylonate; (2R,4S)-2-methyltetrahydrofuran-2,3,3,4-tetrol; doxorubicin; 3-sulfopropanediol(1-); caesium(1+); Fusidic acid; methylphosphonate(1-); chloramphenicol; novobiocin; 2-deoxy-D-glucopyranose.
Boundary reactions, extracellular space, leaves the system: 6-sulfo-alpha-D-quinovose(1-); N-(4-aminobenzoyl)-L-glutamate; rifampicin; 1-O-methyl-Beta-D-glucuronate; (-)-quinic acid; 3-hydroxypropionate.